One subsystem of Lactobacillus rhamnosus strain 988_LRHA (Tjmoutinho/Lactobacillus), a genome-scale metabolic model of Lacticaseibacillus rhamnosus: 45 reactions and 38 genes.
The model file names no subsystems; reactions are grouped by the subsystem or pathway that their identifiers have in BiGG, VMH, KEGG or MetaCyc, so a group may be only a fragment of its pathway.

reaction | equation | compartment | EC | gene rule | PMID
ATP:CMP phosphotransferase | ATP + CMP + H+ <=> ADP + CDP | cytosol | 2.7.4.14, 2.7.4.25 | 47715__SBML_DOTtSBML_DOT__peg_._801 | -
2'-Deoxycytidine diphosphate:oxidized-thioredoxin 2'-oxidoreductase | CDP + trdrd => H2O + dCDP + trdox | cytosol | 1.17.4.1 | 47715__SBML_DOTtSBML_DOT__peg_._2054 and 47715__SBML_DOTtSBML_DOT__peg_._746 and 47715__SBML_DOTtSBML_DOT__peg_._747 | -
ATP:dCDP phosphotransferase | ATP + dCDP <=> ADP + dCTP | cytosol | 2.7.4.6 | 47715__SBML_DOTtSBML_DOT__peg_._2064 | -
dCTP aminohydrolase (dUMP-forming) | 2 H2O + dCTP <=> PPi + NH3 + H+ + dUMP | cytosol | 3.5.4.30 | 47715__SBML_DOTtSBML_DOT__peg_._699 | -
ATP:deoxyuridine 5'-phosphotransferase | ATP + Deoxyuridine <=> ADP + H+ + dUMP | cytosol | 2.7.1.21 | 47715__SBML_DOTtSBML_DOT__peg_._913 | -
ATP:dUMP phosphotransferase | ATP + H+ + dUMP <=> ADP + dUDP | cytosol | 2.7.4.4, 2.7.4.9 | 47715__SBML_DOTtSBML_DOT__peg_._1625 | -
ATP:dUDP phosphotransferase | ATP + dUDP <=> ADP + dUTP | cytosol | 2.7.4.6 | 47715__SBML_DOTtSBML_DOT__peg_._2064 | -
dUTP nucleotidohydrolase | H2O + dUTP => PPi + 2 H+ + dUMP | cytosol | 3.6.1.19, 3.6.1.23 | 47715__SBML_DOTtSBML_DOT__peg_._3060 or 47715__SBML_DOTtSBML_DOT__peg_._220 | -
5,10-Methylenetetrahydrofolate:dUMP C-methyltransferase | 5-10-Methylenetetrahydrofolate + dUMP => dTMP + Dihydrofolate | cytosol | 2.1.1.45 | 47715__SBML_DOTtSBML_DOT__peg_._810 | -
ATP:thymidine 5'-phosphotransferase | ATP + Thymidine <=> ADP + H+ + dTMP | cytosol | 2.7.1.21 | 47715__SBML_DOTtSBML_DOT__peg_._913 | -
ATP:dTMP phosphotransferase | ATP + H+ + dTMP <=> ADP + dTDP | cytosol | 2.7.4.12, 2.7.4.13, 2.7.4.9 | 47715__SBML_DOTtSBML_DOT__peg_._1437 | -
ATP:dTDP phosphotransferase | ATP + dTDP <=> ADP + TTP | cytosol | 2.7.4.6 | 47715__SBML_DOTtSBML_DOT__peg_._2064 | -
ATP:dCMP phosphotransferase | ATP + H+ + dCMP <=> ADP + dCDP | cytosol | 2.7.4.14, 2.7.4.25 | 47715__SBML_DOTtSBML_DOT__peg_._801 | -
NADPH:oxidized-thioredoxin oxidoreductase | NADPH + H+ + trdox <=> NADP + trdrd | cytosol | 1.6.4.5, 1.8.1.9 | 47715__SBML_DOTtSBML_DOT__peg_._1125 or 47715__SBML_DOTtSBML_DOT__peg_._1504 | -
2'-Deoxyuridine 5'-triphosphate:oxydized-thioredoxin 2'-oxidoreductase | CTP + trdrd => H2O + dCTP + trdox | cytosol | 1.17.4.2 | 47715__SBML_DOTtSBML_DOT__peg_._607 | -
2'-Deoxyuridine 5'-triphosphate:oxydized-thioredoxin 2'-oxidoreductase | UTP + trdrd => H2O + dUTP + trdox | cytosol | 1.17.4.2 | 47715__SBML_DOTtSBML_DOT__peg_._607 | -
2'-Deoxyuridine 5'-diphosphate:oxidized-thioredoxin 2'-oxidoreductase | UDP + trdrd => H2O + dUDP + trdox | cytosol | 1.17.4.1 | 47715__SBML_DOTtSBML_DOT__peg_._2054 and 47715__SBML_DOTtSBML_DOT__peg_._746 and 47715__SBML_DOTtSBML_DOT__peg_._747 | -
ATP:CDP phosphotransferase | ATP + CDP <=> ADP + CTP | cytosol | 2.7.4.6 | 47715__SBML_DOTtSBML_DOT__peg_._2064 | -
UTP:ammonia ligase(ADP-forming) | ATP + NH3 + UTP <=> ADP + Phosphate + CTP + 2 H+ | cytosol | 6.3.4.2 | 47715__SBML_DOTtSBML_DOT__peg_._667 or 47715__SBML_DOTtSBML_DOT__peg_._840 | -
dCMP aminohydrolase | H2O + H+ + dCMP => NH3 + dUMP | cytosol | 3.5.4.12 | 47715__SBML_DOTtSBML_DOT__peg_._732 | -
(S)-Dihydroorotate amidohydrolase | H2O + S-Dihydroorotate <=> H+ + N-Carbamoyl-L-aspartate | cytosol | 3.5.2.3 | 47715__SBML_DOTtSBML_DOT__peg_._2362 | -
ITP:cytidine 5'-phosphotransferase | ITP + Cytidine <=> CMP + H+ + IDP | cytosol | 2.7.1.48 | 47715__SBML_DOTtSBML_DOT__peg_._801 | -
ITP:uridine 5'-phosphotransferase | ITP + Uridine <=> H+ + IDP + UMP | cytosol | 2.7.1.48 | 47715__SBML_DOTtSBML_DOT__peg_._1664 | -
GTP:uridine 5'-phosphotransferase | GTP + Uridine <=> GDP + H+ + UMP | cytosol | 2.7.1.48 | 47715__SBML_DOTtSBML_DOT__peg_._1664 | -
ATP:UMP phosphotransferase | ATP + H+ + UMP <=> ADP + UDP | cytosol | 2.7.4.14, 2.7.4.22, 2.7.4.4 | 47715__SBML_DOTtSBML_DOT__peg_._2300 or 47715__SBML_DOTtSBML_DOT__peg_._1625 | -
ATP:uridine 5'-phosphotransferase | ATP + Uridine <=> ADP + H+ + UMP | cytosol | 2.7.1.48 | 47715__SBML_DOTtSBML_DOT__peg_._1664 | -
GTP:cytidine 5'-phosphotransferase | GTP + Cytidine <=> GDP + CMP + H+ | cytosol | 2.7.1.-, 2.7.1.48 | 47715__SBML_DOTtSBML_DOT__peg_._1664 | -
2',3'-Cyclic CMP 3'-nucleotidohydrolase | H2O + 2',3'-Cyclic CMP => H+ + 3'-CMP | cytosol | 3.1.4.16 | 47715__SBML_DOTtSBML_DOT__peg_._783 | -
2',3'-Cyclic UMP 3'-nucleotidohydrolase | H2O + 2',3'-Cyclic UMP => H+ + 3'-UMP | cytosol | 3.1.4.16 | 47715__SBML_DOTtSBML_DOT__peg_._783 | -
hydrogen-carbonate:L-glutamine amido-ligase (ADP-forming, carbamate-phosphorylating) | H2O + 2 ATP + L-Glutamine + H2CO3 => 2 ADP + Phosphate + L-Glutamate + 2 H+ + Carbamoylphosphate | cytosol | 6.3.5.5 | 47715__SBML_DOTtSBML_DOT__peg_._2360 and 47715__SBML_DOTtSBML_DOT__peg_._2361 | -
Carbamoyl-phosphate:L-aspartate carbamoyltransferase | L-Aspartate + Carbamoylphosphate => Phosphate + H+ + N-Carbamoyl-L-aspartate | cytosol | 2.1.3.2 | 47715__SBML_DOTtSBML_DOT__peg_._2363 | -
ATP:cytidine 5'-phosphotransferase | ATP + Cytidine <=> ADP + CMP + H+ | cytosol | 2.7.1.-, 2.7.1.213, 2.7.1.48 | 47715__SBML_DOTtSBML_DOT__peg_._1664 | -
Deoxycytidine aminohydrolase | H2O + H+ + Deoxycytidine => NH3 + Deoxyuridine | cytosol | 3.5.4.14, 3.5.4.5 | 47715__SBML_DOTtSBML_DOT__peg_._699 or 47715__SBML_DOTtSBML_DOT__peg_._1634 | -
deoxyuridine:orthophosphate 2-deoxy-D-ribosyltransferase | Phosphate + Deoxyuridine <=> Uracil + deoxyribose-1-phosphate | cytosol | 2.4.2.1, 2.4.2.23, 2.4.2.3 | 47715__SBML_DOTtSBML_DOT__peg_._62 or 47715__SBML_DOTtSBML_DOT__peg_._2724 | -
uracil hydro-lyase (adding D-ribose 5-phosphate;pseudouridine-5'-phosphate-forming) | Uracil + ribose-5-phosphate => H2O + Pseudouridine 5'-phosphate | cytosol | 3.2.-.-, 4.2.1.70 | 47715__SBML_DOTtSBML_DOT__peg_._203 and 47715__SBML_DOTtSBML_DOT__peg_._2366 and 47715__SBML_DOTtSBML_DOT__peg_._795 | -
UMP:diphosphate phospho-alpha-D-ribosyltransferase | Uracil + PRPP => PPi + H+ + UMP | cytosol | 2.4.2.9 | 47715__SBML_DOTtSBML_DOT__peg_._2365 and 47715__SBML_DOTtSBML_DOT__peg_._918 | -
Uridine:phosphate alpha-D-ribosyltransferase | Phosphate + Uridine <=> Uracil + Ribose 1-phosphate | cytosol | 2.4.2.2, 2.4.2.3 | 47715__SBML_DOTtSBML_DOT__peg_._2724 or 47715__SBML_DOTtSBML_DOT__peg_._3041 | -
Cytidine:orthophosphate alpha-D-ribosyltransferase | Phosphate + Cytidine <=> Cytosine + Ribose 1-phosphate | cytosol | 2.4.2.2 | 47715__SBML_DOTtSBML_DOT__peg_._2724 | -
(S)-dihydroorotate:fumarate oxidoreductase | O2 + S-Dihydroorotate => H2O2 + Orotate | cytosol | 1.3.3.1, 1.3.98.1 | 47715__SBML_DOTtSBML_DOT__peg_._2478 | -
Orotidine-5'-phosphate:diphosphate phospho-alpha-D-ribosyl-transferase | PRPP + Orotate => PPi + H+ + Orotidylic acid | cytosol | 2.4.2.10 | 47715__SBML_DOTtSBML_DOT__peg_._2357 or 47715__SBML_DOTtSBML_DOT__peg_._2459 | -
orotidine-5'-phosphate carboxy-lyase (UMP-forming) | H+ + Orotidylic acid => CO2 + UMP | cytosol | 4.1.1.23 | 47715__SBML_DOTtSBML_DOT__peg_._2358 | -
Cytidine aminohydrolase | H2O + H+ + Cytidine => NH3 + Uridine | cytosol | 3.5.4.5 | 47715__SBML_DOTtSBML_DOT__peg_._699 or 47715__SBML_DOTtSBML_DOT__peg_._1634 | -
ATP:UDP phosphotransferase | ATP + UDP <=> ADP + UTP | cytosol | 2.7.4.6 | 47715__SBML_DOTtSBML_DOT__peg_._2064 | -
UTP:L-glutamine amido-ligase (ADP-forming) | H2O + ATP + L-Glutamine + UTP => ADP + Phosphate + L-Glutamate + CTP + 2 H+ | cytosol | 6.3.4.2 | 47715__SBML_DOTtSBML_DOT__peg_._667 or 47715__SBML_DOTtSBML_DOT__peg_._840 | -
UTP:cytidine 5'-phosphotransferase | UTP + Cytidine <=> UDP + CMP + H+ | cytosol | 2.7.1.48 | 47715__SBML_DOTtSBML_DOT__peg_._1664 | -

Genes: 47715__SBML_DOTtSBML_DOT__peg_._801, 47715__SBML_DOTtSBML_DOT__peg_._2064, 47715__SBML_DOTtSBML_DOT__peg_._607, 47715__SBML_DOTtSBML_DOT__peg_._2358, 47715__SBML_DOTtSBML_DOT__peg_._732, 47715__SBML_DOTtSBML_DOT__peg_._2357, 47715__SBML_DOTtSBML_DOT__peg_._2459, 47715__SBML_DOTtSBML_DOT__peg_._2362, 47715__SBML_DOTtSBML_DOT__peg_._1664, 47715__SBML_DOTtSBML_DOT__peg_._783, 47715__SBML_DOTtSBML_DOT__peg_._913, 47715__SBML_DOTtSBML_DOT__peg_._203, 47715__SBML_DOTtSBML_DOT__peg_._2366, 47715__SBML_DOTtSBML_DOT__peg_._795, 47715__SBML_DOTtSBML_DOT__peg_._2365, 47715__SBML_DOTtSBML_DOT__peg_._918, 47715__SBML_DOTtSBML_DOT__peg_._667, 47715__SBML_DOTtSBML_DOT__peg_._840, 47715__SBML_DOTtSBML_DOT__peg_._2363, 47715__SBML_DOTtSBML_DOT__peg_._2360, 47715__SBML_DOTtSBML_DOT__peg_._2361, 47715__SBML_DOTtSBML_DOT__peg_._699, 47715__SBML_DOTtSBML_DOT__peg_._2724, 47715__SBML_DOTtSBML_DOT__peg_._3041, 47715__SBML_DOTtSBML_DOT__peg_._1625, 47715__SBML_DOTtSBML_DOT__peg_._1634, 47715__SBML_DOTtSBML_DOT__peg_._2478, 47715__SBML_DOTtSBML_DOT__peg_._2054, 47715__SBML_DOTtSBML_DOT__peg_._746, 47715__SBML_DOTtSBML_DOT__peg_._747, 47715__SBML_DOTtSBML_DOT__peg_._2300, 47715__SBML_DOTtSBML_DOT__peg_._62, 47715__SBML_DOTtSBML_DOT__peg_._3060, 47715__SBML_DOTtSBML_DOT__peg_._220, 47715__SBML_DOTtSBML_DOT__peg_._1437, 47715__SBML_DOTtSBML_DOT__peg_._1125, 47715__SBML_DOTtSBML_DOT__peg_._1504, 47715__SBML_DOTtSBML_DOT__peg_._810

Subsystem: Pyrimidine metabolism